glycerophospholipid metabolism in an organism or community that the file does not name
Subsystem of Model Exported from COBRA Toolbox (emilpaulitz/PCM), a genome-scale metabolic model of an organism or community that the file does not name. It holds 4 reactions.

1. phospholipase D, EC 3.1.4.4
   H2O, water [cytosol] + [GP0101] PC(16:0/18:2(9Z,12Z)) [outerChloroplastEnvelopeMembrane] + 0.44804 prot_standard [chloroplast] => H+, proton [cytosol] + Choline [cytosol] + [GP1001] PA(16:0/18:2(9Z,12Z)), eukaryotic [outerChloroplastEnvelopeMembrane]
   KEGG R01310; MetaNetX MNXR192015

2. phospholipase D, EC 3.1.4.4
   H2O, water [cytosol] + [GP0101] PC(18:2(9Z,12Z)/18:2(9Z,12Z)) [outerChloroplastEnvelopeMembrane] + 0.44804 prot_standard [chloroplast] => H+, proton [cytosol] + Choline [cytosol] + [GP1001] PA(18:2(9Z,12Z)/18:2(9Z,12Z)) [outerChloroplastEnvelopeMembrane]
   KEGG R01310; MetaNetX MNXR192015

3. sn-Glycerol-3-phosphate:NAD+ 2-oxidoreductase, EC 1.1.1.8
   NADH + H+, proton + glycerone phosphate + 0.44804 prot_standard => sn-Glycerol 3-phosphate + NAD+  (chloroplast)
   Rhea 11092, 11093; KEGG R00842; MetaNetX MNXR99876

4. sn-glycerol-3-phosphate:NADP+ 2-oxidoreductase, EC 1.1.1.94
   NADP+ + sn-Glycerol 3-phosphate + 0.44804 prot_standard => NADPH + H+, proton + glycerone phosphate  (chloroplast)
   Rhea 11096, 11097; KEGG R00844; MetaNetX MNXR99877
   Note: Evidence and GPR from Uniprot or BRENDA